One subsystem of draft (petemeng/metagenomics-best-practices), a genome-scale metabolic model of an organism or community that the file does not name: 12 reactions.
The model file names no subsystems; reactions are grouped by the subsystem or pathway that their identifiers have in BiGG, VMH, KEGG or MetaCyc, so a group may be only a fragment of its pathway.

1. L Alaninylhistidine  Ala His  transport via ABC system  periplasm
   L alaninylhistidine [periplasm] + ATP [cytosol] + H2O [cytosol] -> ADP [cytosol] + L alaninylhistidine [cytosol] + H+ [cytosol] + Phosphate [cytosol]

2. L Alaninylleucine  Ala Leu  transport via ABC system  periplasm
   L alaninylleucine [periplasm] + ATP [cytosol] + H2O [cytosol] -> ADP [cytosol] + L alaninylleucine [cytosol] + H+ [cytosol] + Phosphate [cytosol]

3. L Alaninylthreonine  Ala thr  transport via ABC system  periplasm
   L alaninylthreonine [periplasm] + ATP [cytosol] + H2O [cytosol] -> ADP [cytosol] + L alaninylthreonine [cytosol] + H+ [cytosol] + Phosphate [cytosol]

4. L Alaninyltryptophan  Ala Trp  transport via ABC system  periplasm
   L alaninyltryptophan [periplasm] + ATP [cytosol] + H2O [cytosol] -> ADP [cytosol] + L alaninyltryptophan [cytosol] + H+ [cytosol] + Phosphate [cytosol]

5. L Glycinylglutamine  Gly Gln  transport via ABC system  periplasm
   ATP [cytosol] + L glycinylglutamine [periplasm] + H2O [cytosol] -> ADP [cytosol] + L glycinylglutamine [cytosol] + H+ [cytosol] + Phosphate [cytosol]

6. L Glycinylglutamate  Gly Glu  transport via ABC system  periplasm
   ATP [cytosol] + L glycinylglutamate [periplasm] + H2O [cytosol] -> ADP [cytosol] + L glycinylglutamate [cytosol] + H+ [cytosol] + Phosphate [cytosol]

7. L Glycinylmethionine  Gly Met  transport via ABC system  periplasm
   ATP [cytosol] + L Glycinylmethionine [periplasm] + H2O [cytosol] -> ADP [cytosol] + L Glycinylmethionine [cytosol] + H+ [cytosol] + Phosphate [cytosol]

8. L Glycinilphenylalanin  Gly Phe  transport via ABC system  periplasm
   ATP [cytosol] + Glycylphenylalanine [periplasm] + H2O [cytosol] -> ADP [cytosol] + Glycylphenylalanine [cytosol] + H+ [cytosol] + Phosphate [cytosol]

9. L Glycinylserine  Gly Ser  transport via ABC system  periplasm
   ATP [cytosol] + L glycinylserine [periplasm] + H2O [cytosol] -> ADP [cytosol] + L glycinylserine [cytosol] + H+ [cytosol] + Phosphate [cytosol]

10. L Histidinylglycine  His Gly  transport via ABC system  periplasm
   ATP [cytosol] + H2O [cytosol] + L histidinylglycine [periplasm] -> ADP [cytosol] + H+ [cytosol] + L histidinylglycine [cytosol] + Phosphate [cytosol]

11. L Histidinylhistidine  His His  transport via ABC system  periplasm
   ATP [cytosol] + H2O [cytosol] + L histidinylhistidine [periplasm] -> ADP [cytosol] + H+ [cytosol] + L histidinylhistidine [cytosol] + Phosphate [cytosol]

12. L leucylleucine  leuleu  transport via ABC system  periplasm
   ATP [cytosol] + H2O [cytosol] + Leucylleucine [periplasm] -> ADP [cytosol] + H+ [cytosol] + Leucylleucine [cytosol] + Phosphate [cytosol]

Subsystem: Transport, ABC system